Reactions with no subsystem in an organism or community that the file does not name (part 20 of 106)
Subsystem of modelKMX_Hemoglobin (edkerk/pcSecYeastSpecies), a genome-scale metabolic model of an organism or community that the file does not name. It holds 17128 reactions and 738 genes.

3982. r_KLMA_20004_subunit_degradation
   1030 ATP + 1030 H2O + KLMA 20004 subunit -> 1030 H+ + 1030 ADP + 1030 phosphate + 47 L-glycine + 59 L-serine + 20 L-glutamate + 23 L-glutamine + 32 L-aspartate + 54 L-alanine + 44 L-asparagine + 21 L-arginine + 40 L-threonine + 11 L-cysteine + 25 L-tryptophan + 19 L-methionine + 66 L-leucine + 66 L-valine + 65 L-isoleucine + 40 L-lysine + 40 L-proline + 16 L-histidine + 61 L-phenylalanine + 45 L-tyrosine  (cytoplasm)

3983. KLMA_20004_cycle_accumulation
   KLMA_20004_misf -> KLMA_20004_misf2  (endoplasmic reticulum)

3984. KLMA_20004 Mature
   KLMA_20004[Golgi] -> KLMA 20004 mature[Golgi]  (Golgi)

3985. KLMA_20005 folding into m
   KLMA 20005 peptide -> KLMA 20005 folding  (mitochondrion)

3986. KLMA_20005 Misfolding
   KLMA 20005 folding -> KLMA 20005 misfolding  (mitochondrion)

3987. KLMA_20005 Misfolding
   KLMA 20005 misfolding -> KLMA 20005 subunit  (mitochondrion)

3988. KLMA 20008 OG M1 M9 ERAD2B
   KLMA_20008_OG_M1_M9_misf -> KLMA_20008_OG_M1_M9_misf_G1  (endoplasmic reticulum)

3989. KLMA 20008 OG M1 M9 GPImisfoldII
   KLMA_20008_OG_M1_M9_misf_G3 -> KLMA_20008_OG_M1_M9_misf_G4  (endoplasmic reticulum)

3990. KLMA_20008_OG_M1_M9_Survaliancecplx formation of misfoled protein_Yos9p_Hrd3p_Hrd1p_Usa1p_Der1p
   KLMA_20008_OG_M1_M9_misf_G4 -> KLMA_20008_OG_M1_M9_misf_G5  (endoplasmic reticulum)

3991. KLMA_20008_degradation_misfolding_c
   KLMA 20008 misfolding -> KLMA 20008 subunit  (cytoplasm)

3992. r_KLMA_20008_subunit_degradation
   934 ATP + 934 H2O + KLMA 20008 subunit -> 934 H+ + 934 ADP + 934 phosphate + 38 L-glycine + 57 L-serine + 28 L-glutamate + 20 L-glutamine + 36 L-aspartate + 38 L-alanine + 36 L-asparagine + 42 L-arginine + 46 L-threonine + 13 L-cysteine + 22 L-tryptophan + 12 L-methionine + 62 L-leucine + 40 L-valine + 57 L-isoleucine + 43 L-lysine + 33 L-proline + 19 L-histidine + 37 L-phenylalanine + 41 L-tyrosine  (cytoplasm)

3993. KLMA 20008 OG M1 M9 cycle accumulation
   KLMA_20008_OG_M1_M9_misf -> KLMA_20008_OG_M1_M9_misf2  (endoplasmic reticulum)

3994. KLMA 20008 OG M1 M8 GLNG Golgi N linked glycosylation I sec Och1p complex
   3 GDP-alpha-D-mannose[Golgi] + KLMA 20008 OG M1 M8[Golgi] -> 3 GDP[Golgi] + KLMA 20008 OG M1 M8 GNG G1[Golgi]  (Golgi)

3995. KLMA 20008 OG M1 M8 GLNG Golgi N linked glycosylation II sec MPOLI complex
   3 GDP-alpha-D-mannose[Golgi] + KLMA 20008 OG M1 M8 GNG G1[Golgi] -> 3 GDP[Golgi] + KLMA 20008 OG M1 M8 GNG G2[Golgi]  (Golgi)

3996. KLMA 20008 OG M1 M8 GLNG Golgi N linked glycosylation III sec MPoLII complex
   23.4 GDP-alpha-D-mannose[Golgi] + KLMA 20008 OG M1 M8 GNG G2[Golgi] -> 23.4 GDP[Golgi] + KLMA 20008 OG M1 M8 GNG G3[Golgi]  (Golgi)

3997. KLMA 20008 OG M1 M8 GLNG Golgi N linked glycosylation II sec Mnn1p Mnn2p Mnn5p complex
   3 GDP-alpha-D-mannose[Golgi] + KLMA 20008 OG M1 M8 GNG G3[Golgi] -> 3 GDP[Golgi] + KLMA 20008 OG M1 M8 GNG G4[Golgi]  (Golgi)

3998. KLMA 20008 OG M1 M8 GNG G4 GLOG Golgi O linked manosylation I sec Kre2p ktr1p ktr3p complex
   6 GDP-alpha-D-mannose[Golgi] + KLMA 20008 OG M1 M8 GNG G4[Golgi] -> 6 GDP[Golgi] + KLMA 20008 OG M1 M8 GNG G4 GOG G1[Golgi]  (Golgi)

3999. KLMA 20008 OG M1 M8 GNG G4 GLOG Golgi O linked manosylation II sec Mnn1p complex
   4 GDP-alpha-D-mannose[Golgi] + KLMA 20008 OG M1 M8 GNG G4 GOG G1[Golgi] -> 4 GDP[Golgi] + KLMA 20008 OG M1 M8 GNG G4 GOG G2[Golgi]  (Golgi)

4000. KLMA_20008_OG_M1_M8_GNG_G4_GOG_G2 Mature
   KLMA 20008 OG M1 M8 GNG G4 GOG G2[Golgi] -> KLMA 20008 OG M1 M8 GNG G4 GOG G2 mature[Golgi]  (Golgi)

4001. KLMA_20009_ERAD2B
   KLMA_20009_misf -> KLMA_20009_misf_G1  (endoplasmic reticulum)

4002. KLMA_20009_ER no real function3
   KLMA_20009_misf_G1 -> KLMA_20009_misf_G2  (endoplasmic reticulum)

4003. KLMA_20009_ER no real function4
   KLMA_20009_misf_G2 -> KLMA_20009_misf_G3  (endoplasmic reticulum)

4004. KLMA 20009 GPImisfoldII
   KLMA_20009_misf_G3 -> KLMA_20009_misf_G4  (endoplasmic reticulum)

4005. KLMA_20009_Survaliancecplx formation of misfoled protein_Yos9p_Hrd3p_Hrd1p_Usa1p_Der1p
   KLMA_20009_misf_G4 -> KLMA_20009_misf_G5  (endoplasmic reticulum)

4006. KLMA 20009 ERAD sec Dsk2p Rad23p Uba1p complex
   KLMA 20009 misf G6 -> KLMA 20009 misfolding  (cytoplasm)

4007. KLMA_20009_degradation_misfolding_c
   KLMA 20009 misfolding -> KLMA 20009 subunit  (cytoplasm)

4008. r_KLMA_20009_subunit_degradation
   358 ATP + 358 H2O + KLMA 20009 subunit -> 358 H+ + 358 ADP + 358 phosphate + 27 L-glycine + 19 L-serine + 13 L-glutamate + 9 L-glutamine + 8 L-aspartate + 25 L-alanine + 9 L-asparagine + 10 L-arginine + 22 L-threonine + L-cysteine + 5 L-tryptophan + 5 L-methionine + 29 L-leucine + 16 L-valine + 16 L-isoleucine + 9 L-lysine + 11 L-proline + 6 L-histidine + 30 L-phenylalanine + 7 L-tyrosine  (cytoplasm)

4009. KLMA_20009_cycle_accumulation
   KLMA_20009_misf -> KLMA_20009_misf2  (endoplasmic reticulum)

4010. KLMA_20009 Mature
   KLMA_20009[Golgi] -> KLMA 20009 mature[Golgi]  (Golgi)

4011. KLMA_20033_ERAD2B
   KLMA_20033_misf -> KLMA_20033_misf_G1  (endoplasmic reticulum)

4012. KLMA_20033_ER no real function3
   KLMA_20033_misf_G1 -> KLMA_20033_misf_G2  (endoplasmic reticulum)

4013. KLMA_20033_ER no real function4
   KLMA_20033_misf_G2 -> KLMA_20033_misf_G3  (endoplasmic reticulum)

4014. KLMA 20033 GPImisfoldII
   KLMA_20033_misf_G3 -> KLMA_20033_misf_G4  (endoplasmic reticulum)

4015. KLMA_20033_Survaliancecplx formation of misfoled protein_Yos9p_Hrd3p_Hrd1p_Usa1p_Der1p
   KLMA_20033_misf_G4 -> KLMA_20033_misf_G5  (endoplasmic reticulum)

4016. KLMA 20033 ERAD sec Dsk2p Rad23p Uba1p complex
   KLMA 20033 misf G6 -> KLMA 20033 misfolding  (cytoplasm)

4017. KLMA_20033_degradation_misfolding_c
   KLMA 20033 misfolding -> KLMA 20033 subunit  (cytoplasm)

4018. r_KLMA_20033_subunit_degradation
   639 ATP + 639 H2O + KLMA 20033 subunit -> 639 H+ + 639 ADP + 639 phosphate + 38 L-glycine + 41 L-serine + 24 L-glutamate + 13 L-glutamine + 9 L-aspartate + 43 L-alanine + 17 L-asparagine + 26 L-arginine + 34 L-threonine + L-cysteine + 11 L-tryptophan + 14 L-methionine + 66 L-leucine + 32 L-valine + 23 L-isoleucine + 36 L-lysine + 21 L-proline + 9 L-histidine + 26 L-phenylalanine + 9 L-tyrosine  (cytoplasm)

4019. KLMA_20033_cycle_accumulation
   KLMA_20033_misf -> KLMA_20033_misf2  (endoplasmic reticulum)

4020. KLMA_20033 Mature
   KLMA_20033[Golgi] -> KLMA 20033 mature[Golgi]  (Golgi)

4021. KLMA_20043 folding into m
   KLMA 20043 peptide -> KLMA 20043 folding  (mitochondrion)

4022. KLMA_20043 Misfolding
   KLMA 20043 folding -> KLMA 20043 misfolding  (mitochondrion)

4023. KLMA_20043 Misfolding
   KLMA 20043 misfolding -> KLMA 20043 subunit  (mitochondrion)

4024. KLMA_20048_ERAD2B
   KLMA_20048_misf -> KLMA_20048_misf_G1  (endoplasmic reticulum)

4025. KLMA_20048_ER no real function3
   KLMA_20048_misf_G1 -> KLMA_20048_misf_G2  (endoplasmic reticulum)

4026. KLMA_20048_ER no real function4
   KLMA_20048_misf_G2 -> KLMA_20048_misf_G3  (endoplasmic reticulum)

4027. KLMA 20048 GPImisfoldII
   KLMA_20048_misf_G3 -> KLMA_20048_misf_G4  (endoplasmic reticulum)

4028. KLMA_20048_Survaliancecplx formation of misfoled protein_Yos9p_Hrd3p_Hrd1p_Usa1p_Der1p
   KLMA_20048_misf_G4 -> KLMA_20048_misf_G5  (endoplasmic reticulum)

4029. KLMA 20048 ERAD sec Dsk2p Rad23p Uba1p complex
   KLMA 20048 misf G6 -> KLMA 20048 misfolding  (cytoplasm)

4030. KLMA_20048_degradation_misfolding_c
   KLMA 20048 misfolding -> KLMA 20048 subunit  (cytoplasm)

4031. r_KLMA_20048_subunit_degradation
   975 ATP + 975 H2O + KLMA 20048 subunit -> 975 H+ + 975 ADP + 975 phosphate + 38 L-glycine + 58 L-serine + 61 L-glutamate + 34 L-glutamine + 54 L-aspartate + 31 L-alanine + 50 L-asparagine + 25 L-arginine + 29 L-threonine + 5 L-cysteine + 15 L-tryptophan + 15 L-methionine + 74 L-leucine + 43 L-valine + 44 L-isoleucine + 52 L-lysine + 31 L-proline + 20 L-histidine + 41 L-phenylalanine + 31 L-tyrosine  (cytoplasm)

4032. KLMA_20048_cycle_accumulation
   KLMA_20048_misf -> KLMA_20048_misf2  (endoplasmic reticulum)

4033. KLMA_20048 Mature
   KLMA_20048[Golgi] -> KLMA 20048 mature[Golgi]  (Golgi)

4034. KLMA_20057 folding into p
   KLMA 20057 peptide -> KLMA 20057 folding  (peroxisome)

4035. KLMA_20057 Misfolding
   KLMA 20057 folding -> KLMA 20057 misfolding  (peroxisome)

4036. KLMA_20057 Misfolding
   KLMA 20057 misfolding -> KLMA 20057 subunit  (peroxisome)

4037. KLMA_20062 folding into m
   KLMA 20062 peptide -> KLMA 20062 folding  (mitochondrion)

4038. KLMA_20062 Misfolding
   KLMA 20062 folding -> KLMA 20062 misfolding  (mitochondrion)

4039. KLMA_20062 Misfolding
   KLMA 20062 misfolding -> KLMA 20062 subunit  (mitochondrion)

4040. KLMA 20085 GPI G6 M9 ERAD2B
   KLMA_20085_GPI_G6_M9_misf -> KLMA_20085_GPI_G6_M9_misf_G1  (endoplasmic reticulum)

4041. KLMA_20085_GPI_G6_M9_Survaliancecplx formation of misfoled protein_Yos9p_Hrd3p_Hrd1p_Usa1p_Der1p
   KLMA_20085_GPI_G6_M9_misf_G4 -> KLMA_20085_GPI_G6_M9_misf_G5  (endoplasmic reticulum)

4042. KLMA_20085_degradation_misfolding_c
   KLMA 20085 misfolding -> KLMA 20085 subunit  (cytoplasm)

4043. r_KLMA_20085_subunit_degradation
   247 ATP + 247 H2O + KLMA 20085 subunit -> 247 H+ + 247 ADP + 247 phosphate + 21 L-glycine + 15 L-serine + 6 L-glutamate + 3 L-aspartate + 18 L-alanine + 6 L-asparagine + 2 L-arginine + 13 L-threonine + 3 L-cysteine + 3 L-tryptophan + 5 L-methionine + 20 L-leucine + 22 L-valine + 24 L-isoleucine + 9 L-lysine + 3 L-proline + L-histidine + 11 L-phenylalanine + 6 L-tyrosine  (cytoplasm)

4044. KLMA 20085 GPI G6 M9 cycle accumulation
   KLMA_20085_GPI_G6_M9_misf -> KLMA_20085_GPI_G6_M9_misf2  (endoplasmic reticulum)

4045. KLMA 20085 GPI G6 M8 GLNG Golgi N linked glycosylation I sec Och1p complex
   GDP-alpha-D-mannose[Golgi] + KLMA 20085 GPI G6 M8[Golgi] -> GDP[Golgi] + KLMA 20085 GPI G6 M8 GNG G1[Golgi]  (Golgi)

4046. KLMA 20085 GPI G6 M8 GLNG Golgi N linked glycosylation II sec MPOLI complex
   GDP-alpha-D-mannose[Golgi] + KLMA 20085 GPI G6 M8 GNG G1[Golgi] -> GDP[Golgi] + KLMA 20085 GPI G6 M8 GNG G2[Golgi]  (Golgi)

4047. KLMA 20085 GPI G6 M8 GLNG Golgi N linked glycosylation III sec MPoLII complex
   7.8 GDP-alpha-D-mannose[Golgi] + KLMA 20085 GPI G6 M8 GNG G2[Golgi] -> 7.8 GDP[Golgi] + KLMA 20085 GPI G6 M8 GNG G3[Golgi]  (Golgi)

4048. KLMA 20085 GPI G6 M8 GLNG Golgi N linked glycosylation II sec Mnn1p Mnn2p Mnn5p complex
   GDP-alpha-D-mannose[Golgi] + KLMA 20085 GPI G6 M8 GNG G3[Golgi] -> GDP[Golgi] + KLMA 20085 GPI G6 M8 GNG G4[Golgi]  (Golgi)

4049. KLMA_20085_GPI_G6_M8_GNG_G4 Mature
   KLMA 20085 GPI G6 M8 GNG G4[Golgi] -> KLMA 20085 GPI G6 M8 GNG G4 mature[Golgi]  (Golgi)

4050. KLMA_20093_ERAD2B
   KLMA_20093_misf -> KLMA_20093_misf_G1  (endoplasmic reticulum)

4051. KLMA_20093_ER no real function3
   KLMA_20093_misf_G1 -> KLMA_20093_misf_G2  (endoplasmic reticulum)

4052. KLMA_20093_ER no real function4
   KLMA_20093_misf_G2 -> KLMA_20093_misf_G3  (endoplasmic reticulum)

4053. KLMA 20093 GPImisfoldII
   KLMA_20093_misf_G3 -> KLMA_20093_misf_G4  (endoplasmic reticulum)

4054. KLMA_20093_Survaliancecplx formation of misfoled protein_Yos9p_Hrd3p_Hrd1p_Usa1p_Der1p
   KLMA_20093_misf_G4 -> KLMA_20093_misf_G5  (endoplasmic reticulum)

4055. KLMA 20093 ERAD sec Dsk2p Rad23p Uba1p complex
   KLMA 20093 misf G6 -> KLMA 20093 misfolding  (cytoplasm)

4056. KLMA_20093_degradation_misfolding_c
   KLMA 20093 misfolding -> KLMA 20093 subunit  (cytoplasm)

4057. r_KLMA_20093_subunit_degradation
   302 ATP + 302 H2O + KLMA 20093 subunit -> 302 H+ + 302 ADP + 302 phosphate + 13 L-glycine + 17 L-serine + 17 L-glutamate + 4 L-glutamine + 21 L-aspartate + 16 L-alanine + 10 L-asparagine + 11 L-arginine + 18 L-threonine + 3 L-cysteine + 2 L-tryptophan + 5 L-methionine + 22 L-leucine + 12 L-valine + 17 L-isoleucine + 18 L-lysine + 10 L-proline + 5 L-histidine + 8 L-phenylalanine + 5 L-tyrosine  (cytoplasm)

4058. KLMA_20093_cycle_accumulation
   KLMA_20093_misf -> KLMA_20093_misf2  (endoplasmic reticulum)

4059. KLMA_20093 Mature
   KLMA_20093[Golgi] -> KLMA 20093 mature[Golgi]  (Golgi)

4060. KLMA_20099_ERAD2B
   KLMA_20099_misf -> KLMA_20099_misf_G1  (endoplasmic reticulum)

4061. KLMA_20099_ER no real function3
   KLMA_20099_misf_G1 -> KLMA_20099_misf_G2  (endoplasmic reticulum)

4062. KLMA_20099_ER no real function4
   KLMA_20099_misf_G2 -> KLMA_20099_misf_G3  (endoplasmic reticulum)

4063. KLMA 20099 GPImisfoldII
   KLMA_20099_misf_G3 -> KLMA_20099_misf_G4  (endoplasmic reticulum)

4064. KLMA_20099_Survaliancecplx formation of misfoled protein_Yos9p_Hrd3p_Hrd1p_Usa1p_Der1p
   KLMA_20099_misf_G4 -> KLMA_20099_misf_G5  (endoplasmic reticulum)

4065. KLMA 20099 ERAD sec Dsk2p Rad23p Uba1p complex
   KLMA 20099 misf G6 -> KLMA 20099 misfolding  (cytoplasm)

4066. KLMA_20099_degradation_misfolding_c
   KLMA 20099 misfolding -> KLMA 20099 subunit  (cytoplasm)

4067. r_KLMA_20099_subunit_degradation
   360 ATP + 360 H2O + KLMA 20099 subunit -> 360 H+ + 360 ADP + 360 phosphate + 29 L-glycine + 14 L-serine + 11 L-glutamate + 12 L-glutamine + 8 L-aspartate + 22 L-alanine + 10 L-asparagine + 4 L-arginine + 25 L-threonine + 2 L-cysteine + 5 L-tryptophan + 7 L-methionine + 30 L-leucine + 18 L-valine + 18 L-isoleucine + 13 L-lysine + 12 L-proline + 4 L-histidine + 23 L-phenylalanine + 11 L-tyrosine  (cytoplasm)

4068. KLMA_20099_cycle_accumulation
   KLMA_20099_misf -> KLMA_20099_misf2  (endoplasmic reticulum)

4069. KLMA_20099 Mature
   KLMA_20099[Golgi] -> KLMA 20099 mature[Golgi]  (Golgi)

4070. KLMA_20105 folding into m
   KLMA 20105 peptide -> KLMA 20105 folding  (mitochondrion)

4071. KLMA_20105 Misfolding
   KLMA 20105 folding -> KLMA 20105 misfolding  (mitochondrion)

4072. KLMA_20105 Misfolding
   KLMA 20105 misfolding -> KLMA 20105 subunit  (mitochondrion)

4073. KLMA 20114 OG M1 M9 ERAD2B
   KLMA_20114_OG_M1_M9_misf -> KLMA_20114_OG_M1_M9_misf_G1  (endoplasmic reticulum)

4074. KLMA 20114 OG M1 M9 GPImisfoldII
   KLMA_20114_OG_M1_M9_misf_G3 -> KLMA_20114_OG_M1_M9_misf_G4  (endoplasmic reticulum)

4075. KLMA 20114 OG M1 M9 sec Cue1p Ubc6p Ubc7p Hrd1p Hrd3p Der1p complex
   KLMA_20114_OG_M1_M9_misf_G4 -> KLMA_20114_OG_M1_M9_misf_G5  (endoplasmic reticulum)

4076. KLMA 20114 OG M1 M9 ERADM2 sec Cue1p Ubc6p Ubc7p Doa10p complex
   KLMA_20114_OG_M1_M9_misf_G4 -> KLMA_20114_OG_M1_M9_misf_G5  (endoplasmic reticulum)

4077. KLMA_20114_degradation_misfolding_c
   KLMA 20114 misfolding -> KLMA 20114 subunit  (cytoplasm)

4078. r_KLMA_20114_subunit_degradation
   569 ATP + 569 H2O + KLMA 20114 subunit -> 569 H+ + 569 ADP + 569 phosphate + 19 L-glycine + 40 L-serine + 28 L-glutamate + 14 L-glutamine + 23 L-aspartate + 28 L-alanine + 21 L-asparagine + 11 L-arginine + 30 L-threonine + L-cysteine + 5 L-tryptophan + 8 L-methionine + 41 L-leucine + 32 L-valine + 30 L-isoleucine + 27 L-lysine + 22 L-proline + 13 L-histidine + 23 L-phenylalanine + 23 L-tyrosine  (cytoplasm)

4079. KLMA 20114 OG M1 M9 cycle accumulation
   KLMA_20114_OG_M1_M9_misf -> KLMA_20114_OG_M1_M9_misf2  (endoplasmic reticulum)

4080. KLMA 20114 OG M1 M8 GLNG Golgi N linked glycosylation I sec Och1p complex
   GDP-alpha-D-mannose[Golgi] + KLMA 20114 OG M1 M8[Golgi] -> GDP[Golgi] + KLMA 20114 OG M1 M8 GNG G1[Golgi]  (Golgi)

4081. KLMA 20114 OG M1 M8 GLNG Golgi N linked glycosylation II sec MPOLI complex
   GDP-alpha-D-mannose[Golgi] + KLMA 20114 OG M1 M8 GNG G1[Golgi] -> GDP[Golgi] + KLMA 20114 OG M1 M8 GNG G2[Golgi]  (Golgi)

4082. KLMA 20114 OG M1 M8 GLNG Golgi N linked glycosylation III sec MPoLII complex
   7.8 GDP-alpha-D-mannose[Golgi] + KLMA 20114 OG M1 M8 GNG G2[Golgi] -> 7.8 GDP[Golgi] + KLMA 20114 OG M1 M8 GNG G3[Golgi]  (Golgi)

4083. KLMA 20114 OG M1 M8 GLNG Golgi N linked glycosylation II sec Mnn1p Mnn2p Mnn5p complex
   GDP-alpha-D-mannose[Golgi] + KLMA 20114 OG M1 M8 GNG G3[Golgi] -> GDP[Golgi] + KLMA 20114 OG M1 M8 GNG G4[Golgi]  (Golgi)

4084. KLMA 20114 OG M1 M8 GNG G4 GLOG Golgi O linked manosylation I sec Kre2p ktr1p ktr3p complex
   6 GDP-alpha-D-mannose[Golgi] + KLMA 20114 OG M1 M8 GNG G4[Golgi] -> 6 GDP[Golgi] + KLMA 20114 OG M1 M8 GNG G4 GOG G1[Golgi]  (Golgi)

4085. KLMA 20114 OG M1 M8 GNG G4 GLOG Golgi O linked manosylation II sec Mnn1p complex
   4 GDP-alpha-D-mannose[Golgi] + KLMA 20114 OG M1 M8 GNG G4 GOG G1[Golgi] -> 4 GDP[Golgi] + KLMA 20114 OG M1 M8 GNG G4 GOG G2[Golgi]  (Golgi)

4086. KLMA_20114_OG_M1_M8_GNG_G4_GOG_G2 Mature
   KLMA 20114 OG M1 M8 GNG G4 GOG G2[Golgi] -> KLMA 20114 OG M1 M8 GNG G4 GOG G2 mature[Golgi]  (Golgi)

4087. KLMA_20129_ERAD2B
   KLMA_20129_misf -> KLMA_20129_misf_G1  (endoplasmic reticulum)

4088. KLMA_20129_ER no real function3
   KLMA_20129_misf_G1 -> KLMA_20129_misf_G2  (endoplasmic reticulum)

4089. KLMA_20129_ER no real function4
   KLMA_20129_misf_G2 -> KLMA_20129_misf_G3  (endoplasmic reticulum)

4090. KLMA 20129 GPImisfoldII
   KLMA_20129_misf_G3 -> KLMA_20129_misf_G4  (endoplasmic reticulum)

4091. KLMA_20129_Survaliancecplx formation of misfoled protein_Yos9p_Hrd3p_Hrd1p_Usa1p_Der1p
   KLMA_20129_misf_G4 -> KLMA_20129_misf_G5  (endoplasmic reticulum)

4092. KLMA 20129 ERAD sec Dsk2p Rad23p Uba1p complex
   KLMA 20129 misf G6 -> KLMA 20129 misfolding  (cytoplasm)

4093. KLMA_20129_degradation_misfolding_c
   KLMA 20129 misfolding -> KLMA 20129 subunit  (cytoplasm)

4094. r_KLMA_20129_subunit_degradation
   377 ATP + 377 H2O + KLMA 20129 subunit -> 377 H+ + 377 ADP + 377 phosphate + 30 L-glycine + 27 L-serine + 14 L-glutamate + 8 L-glutamine + 19 L-aspartate + 17 L-alanine + 15 L-asparagine + 5 L-arginine + 12 L-threonine + 3 L-tryptophan + 10 L-methionine + 29 L-leucine + 25 L-valine + 19 L-isoleucine + 17 L-lysine + 10 L-proline + 4 L-histidine + 17 L-phenylalanine + 10 L-tyrosine  (cytoplasm)

4095. KLMA_20129_cycle_accumulation
   KLMA_20129_misf -> KLMA_20129_misf2  (endoplasmic reticulum)

4096. KLMA_20129 Mature
   KLMA_20129[Golgi] -> KLMA 20129 mature[Golgi]  (Golgi)

4097. KLMA 20151 M9 ERAD2B
   KLMA_20151_M9_misf -> KLMA_20151_M9_misf_G1  (endoplasmic reticulum)

4098. KLMA 20151 M9 GPImisfoldII
   KLMA_20151_M9_misf_G3 -> KLMA_20151_M9_misf_G4  (endoplasmic reticulum)

4099. KLMA_20151_M9_Survaliancecplx formation of misfoled protein_Yos9p_Hrd3p_Hrd1p_Usa1p_Der1p
   KLMA_20151_M9_misf_G4 -> KLMA_20151_M9_misf_G5  (endoplasmic reticulum)

4100. KLMA_20151_degradation_misfolding_c
   KLMA 20151 misfolding -> KLMA 20151 subunit  (cytoplasm)

4101. r_KLMA_20151_subunit_degradation
   707 ATP + 707 H2O + KLMA 20151 subunit -> 707 H+ + 707 ADP + 707 phosphate + 44 L-glycine + 54 L-serine + 16 L-glutamate + 18 L-glutamine + 16 L-aspartate + 32 L-alanine + 18 L-asparagine + 17 L-arginine + 44 L-threonine + 9 L-cysteine + 10 L-tryptophan + 14 L-methionine + 71 L-leucine + 32 L-valine + 45 L-isoleucine + 19 L-lysine + 16 L-proline + 14 L-histidine + 35 L-phenylalanine + 21 L-tyrosine  (cytoplasm)

4102. KLMA 20151 M9 cycle accumulation
   KLMA_20151_M9_misf -> KLMA_20151_M9_misf2  (endoplasmic reticulum)

4103. KLMA 20151 M8 GLNG Golgi N linked glycosylation I sec Och1p complex
   3 GDP-alpha-D-mannose[Golgi] + KLMA 20151 M8[Golgi] -> 3 GDP[Golgi] + KLMA 20151 M8 GNG G1[Golgi]  (Golgi)

4104. KLMA 20151 M8 GLNG Golgi N linked glycosylation II sec MPOLI complex
   3 GDP-alpha-D-mannose[Golgi] + KLMA 20151 M8 GNG G1[Golgi] -> 3 GDP[Golgi] + KLMA 20151 M8 GNG G2[Golgi]  (Golgi)

4105. KLMA 20151 M8 GLNG Golgi N linked glycosylation III sec MPoLII complex
   23.4 GDP-alpha-D-mannose[Golgi] + KLMA 20151 M8 GNG G2[Golgi] -> 23.4 GDP[Golgi] + KLMA 20151 M8 GNG G3[Golgi]  (Golgi)

4106. KLMA 20151 M8 GLNG Golgi N linked glycosylation II sec Mnn1p Mnn2p Mnn5p complex
   3 GDP-alpha-D-mannose[Golgi] + KLMA 20151 M8 GNG G3[Golgi] -> 3 GDP[Golgi] + KLMA 20151 M8 GNG G4[Golgi]  (Golgi)

4107. KLMA_20151_M8_GNG_G4 Mature
   KLMA 20151 M8 GNG G4[Golgi] -> KLMA 20151 M8 GNG G4 mature[Golgi]  (Golgi)

4108. KLMA_20158 folding into m
   KLMA 20158 peptide -> KLMA 20158 folding  (mitochondrion)

4109. KLMA_20158 Misfolding
   KLMA 20158 folding -> KLMA 20158 misfolding  (mitochondrion)

4110. KLMA_20158 Misfolding
   KLMA 20158 misfolding -> KLMA 20158 subunit  (mitochondrion)

4111. KLMA_20172 folding into m
   KLMA 20172 peptide -> KLMA 20172 folding  (mitochondrion)

4112. KLMA_20172 Misfolding
   KLMA 20172 folding -> KLMA 20172 misfolding  (mitochondrion)

4113. KLMA_20172 Misfolding
   KLMA 20172 misfolding -> KLMA 20172 subunit  (mitochondrion)

4114. KLMA_20193_ERAD2B
   KLMA_20193_misf -> KLMA_20193_misf_G1  (endoplasmic reticulum)

4115. KLMA_20193_ER no real function3
   KLMA_20193_misf_G1 -> KLMA_20193_misf_G2  (endoplasmic reticulum)

4116. KLMA_20193_ER no real function4
   KLMA_20193_misf_G2 -> KLMA_20193_misf_G3  (endoplasmic reticulum)

4117. KLMA 20193 GPImisfoldII
   KLMA_20193_misf_G3 -> KLMA_20193_misf_G4  (endoplasmic reticulum)

4118. KLMA_20193_Survaliancecplx formation of misfoled protein_Yos9p_Hrd3p_Hrd1p_Usa1p_Der1p
   KLMA_20193_misf_G4 -> KLMA_20193_misf_G5  (endoplasmic reticulum)

4119. KLMA 20193 ERAD sec Dsk2p Rad23p Uba1p complex
   KLMA 20193 misf G6 -> KLMA 20193 misfolding  (cytoplasm)

4120. KLMA_20193_degradation_misfolding_c
   KLMA 20193 misfolding -> KLMA 20193 subunit  (cytoplasm)

4121. r_KLMA_20193_subunit_degradation
   1097 ATP + 1097 H2O + KLMA 20193 subunit -> 1097 H+ + 1097 ADP + 1097 phosphate + 42 L-glycine + 74 L-serine + 37 L-glutamate + 32 L-glutamine + 49 L-aspartate + 40 L-alanine + 49 L-asparagine + 53 L-arginine + 39 L-threonine + 7 L-cysteine + 10 L-tryptophan + 20 L-methionine + 95 L-leucine + 45 L-valine + 72 L-isoleucine + 55 L-lysine + 26 L-proline + 19 L-histidine + 45 L-phenylalanine + 36 L-tyrosine  (cytoplasm)

4122. KLMA_20193_cycle_accumulation
   KLMA_20193_misf -> KLMA_20193_misf2  (endoplasmic reticulum)

4123. KLMA_20193 Mature
   KLMA_20193[Golgi] -> KLMA 20193 mature[Golgi]  (Golgi)

4124. KLMA_20202_ERAD2B
   KLMA_20202_misf -> KLMA_20202_misf_G1  (endoplasmic reticulum)

4125. KLMA_20202_ER no real function3
   KLMA_20202_misf_G1 -> KLMA_20202_misf_G2  (endoplasmic reticulum)

4126. KLMA_20202_ER no real function4
   KLMA_20202_misf_G2 -> KLMA_20202_misf_G3  (endoplasmic reticulum)

4127. KLMA 20202 GPImisfoldII
   KLMA_20202_misf_G3 -> KLMA_20202_misf_G4  (endoplasmic reticulum)

4128. KLMA_20202_Survaliancecplx formation of misfoled protein_Yos9p_Hrd3p_Hrd1p_Usa1p_Der1p
   KLMA_20202_misf_G4 -> KLMA_20202_misf_G5  (endoplasmic reticulum)

4129. KLMA 20202 ERAD sec Dsk2p Rad23p Uba1p complex
   KLMA 20202 misf G6 -> KLMA 20202 misfolding  (cytoplasm)

4130. KLMA_20202_degradation_misfolding_c
   KLMA 20202 misfolding -> KLMA 20202 subunit  (cytoplasm)

4131. r_KLMA_20202_subunit_degradation
   644 ATP + 644 H2O + KLMA 20202 subunit -> 644 H+ + 644 ADP + 644 phosphate + 41 L-glycine + 40 L-serine + 37 L-glutamate + 21 L-glutamine + 20 L-aspartate + 29 L-alanine + 27 L-asparagine + 19 L-arginine + 33 L-threonine + 4 L-cysteine + 9 L-tryptophan + 12 L-methionine + 44 L-leucine + 37 L-valine + 29 L-isoleucine + 34 L-lysine + 13 L-proline + 11 L-histidine + 22 L-phenylalanine + 15 L-tyrosine  (cytoplasm)

4132. KLMA_20202_cycle_accumulation
   KLMA_20202_misf -> KLMA_20202_misf2  (endoplasmic reticulum)

4133. KLMA_20202 Mature
   KLMA_20202[Golgi] -> KLMA 20202 mature[Golgi]  (Golgi)

4134. KLMA_20208_ERAD2B
   KLMA_20208_misf -> KLMA_20208_misf_G1  (endoplasmic reticulum)

4135. KLMA_20208_ER no real function3
   KLMA_20208_misf_G1 -> KLMA_20208_misf_G2  (endoplasmic reticulum)

4136. KLMA_20208_ER no real function4
   KLMA_20208_misf_G2 -> KLMA_20208_misf_G3  (endoplasmic reticulum)

4137. KLMA 20208 GPImisfoldII
   KLMA_20208_misf_G3 -> KLMA_20208_misf_G4  (endoplasmic reticulum)

4138. KLMA 20208 sec Cue1p Ubc6p Ubc7p Hrd1p Hrd3p Der1p complex
   KLMA_20208_misf_G4 -> KLMA_20208_misf_G5  (endoplasmic reticulum)

4139. KLMA_20208_ERADM2_sec_Cue1p_Ubc6p_Ubc7p_Doa10p_complex
   KLMA_20208_misf_G4 -> KLMA_20208_misf_G5  (endoplasmic reticulum)

4140. KLMA 20208 ERAD sec Dsk2p Rad23p Uba1p complex
   KLMA 20208 misf G6 -> KLMA 20208 misfolding  (cytoplasm)

4141. KLMA_20208_degradation_misfolding_c
   KLMA 20208 misfolding -> KLMA 20208 subunit  (cytoplasm)

4142. r_KLMA_20208_subunit_degradation
   546 ATP + 546 H2O + KLMA 20208 subunit -> 546 H+ + 546 ADP + 546 phosphate + 33 L-glycine + 25 L-serine + 21 L-glutamate + 11 L-glutamine + 19 L-aspartate + 25 L-alanine + 18 L-asparagine + 20 L-arginine + 25 L-threonine + 7 L-cysteine + 10 L-tryptophan + 8 L-methionine + 30 L-leucine + 30 L-valine + 31 L-isoleucine + 29 L-lysine + 23 L-proline + 7 L-histidine + 25 L-phenylalanine + 24 L-tyrosine  (cytoplasm)

4143. KLMA_20208_cycle_accumulation
   KLMA_20208_misf -> KLMA_20208_misf2  (endoplasmic reticulum)

4144. KLMA_20208 Mature
   KLMA_20208[Golgi] -> KLMA 20208 mature[Golgi]  (Golgi)

4145. KLMA 20221 M9 ERAD2B
   KLMA_20221_M9_misf -> KLMA_20221_M9_misf_G1  (endoplasmic reticulum)

4146. KLMA 20221 M9 GPImisfoldII
   KLMA_20221_M9_misf_G3 -> KLMA_20221_M9_misf_G4  (endoplasmic reticulum)

4147. KLMA_20221_M9_Survaliancecplx formation of misfoled protein_Yos9p_Hrd3p_Hrd1p_Usa1p_Der1p
   KLMA_20221_M9_misf_G4 -> KLMA_20221_M9_misf_G5  (endoplasmic reticulum)

4148. KLMA_20221_degradation_misfolding_c
   KLMA 20221 misfolding -> KLMA 20221 subunit  (cytoplasm)

4149. r_KLMA_20221_subunit_degradation
   692 ATP + 692 H2O + KLMA 20221 subunit -> 692 H+ + 692 ADP + 692 phosphate + 46 L-glycine + 53 L-serine + 17 L-glutamate + 12 L-glutamine + 14 L-aspartate + 29 L-alanine + 27 L-asparagine + 15 L-arginine + 25 L-threonine + 10 L-cysteine + 16 L-tryptophan + 17 L-methionine + 40 L-leucine + 43 L-valine + 57 L-isoleucine + 21 L-lysine + 22 L-proline + 6 L-histidine + 30 L-phenylalanine + 34 L-tyrosine  (cytoplasm)

4150. KLMA 20221 M9 cycle accumulation
   KLMA_20221_M9_misf -> KLMA_20221_M9_misf2  (endoplasmic reticulum)

4151. KLMA 20221 M8 GLNG Golgi N linked glycosylation I sec Och1p complex
   2 GDP-alpha-D-mannose[Golgi] + KLMA 20221 M8[Golgi] -> 2 GDP[Golgi] + KLMA 20221 M8 GNG G1[Golgi]  (Golgi)

4152. KLMA 20221 M8 GLNG Golgi N linked glycosylation II sec MPOLI complex
   2 GDP-alpha-D-mannose[Golgi] + KLMA 20221 M8 GNG G1[Golgi] -> 2 GDP[Golgi] + KLMA 20221 M8 GNG G2[Golgi]  (Golgi)

4153. KLMA 20221 M8 GLNG Golgi N linked glycosylation III sec MPoLII complex
   15.6 GDP-alpha-D-mannose[Golgi] + KLMA 20221 M8 GNG G2[Golgi] -> 15.6 GDP[Golgi] + KLMA 20221 M8 GNG G3[Golgi]  (Golgi)

4154. KLMA 20221 M8 GLNG Golgi N linked glycosylation II sec Mnn1p Mnn2p Mnn5p complex
   2 GDP-alpha-D-mannose[Golgi] + KLMA 20221 M8 GNG G3[Golgi] -> 2 GDP[Golgi] + KLMA 20221 M8 GNG G4[Golgi]  (Golgi)

4155. KLMA_20221_M8_GNG_G4 Mature
   KLMA 20221 M8 GNG G4[Golgi] -> KLMA 20221 M8 GNG G4 mature[Golgi]  (Golgi)

4156. KLMA_20243 folding into m
   KLMA 20243 peptide -> KLMA 20243 folding  (mitochondrion)

4157. KLMA_20243 Misfolding
   KLMA 20243 folding -> KLMA 20243 misfolding  (mitochondrion)

4158. KLMA_20243 Misfolding
   KLMA 20243 misfolding -> KLMA 20243 subunit  (mitochondrion)

4159. KLMA_20244 folding into mm
   KLMA_20244_peptide -> KLMA_20244_folding  (mitochondrial membrane)

4160. KLMA_20244 Misfolding
   KLMA_20244_folding -> KLMA_20244_misfolding  (mitochondrial membrane)

4161. KLMA_20244 Misfolding
   KLMA_20244_misfolding -> KLMA_20244_subunit  (mitochondrial membrane)

4162. KLMA_20258_ERAD2B
   KLMA_20258_misf -> KLMA_20258_misf_G1  (endoplasmic reticulum)

4163. KLMA_20258_ER no real function3
   KLMA_20258_misf_G1 -> KLMA_20258_misf_G2  (endoplasmic reticulum)

4164. KLMA_20258_ER no real function4
   KLMA_20258_misf_G2 -> KLMA_20258_misf_G3  (endoplasmic reticulum)

4165. KLMA 20258 GPImisfoldII
   KLMA_20258_misf_G3 -> KLMA_20258_misf_G4  (endoplasmic reticulum)

4166. KLMA_20258_Survaliancecplx formation of misfoled protein_Yos9p_Hrd3p_Hrd1p_Usa1p_Der1p
   KLMA_20258_misf_G4 -> KLMA_20258_misf_G5  (endoplasmic reticulum)

4167. KLMA 20258 ERAD sec Dsk2p Rad23p Uba1p complex
   KLMA 20258 misf G6 -> KLMA 20258 misfolding  (cytoplasm)

4168. KLMA_20258_degradation_misfolding_c
   KLMA 20258 misfolding -> KLMA 20258 subunit  (cytoplasm)

4169. r_KLMA_20258_subunit_degradation
   686 ATP + 686 H2O + KLMA 20258 subunit -> 686 H+ + 686 ADP + 686 phosphate + 43 L-glycine + 44 L-serine + 21 L-glutamate + 24 L-glutamine + 16 L-aspartate + 42 L-alanine + 21 L-asparagine + 24 L-arginine + 24 L-threonine + 9 L-cysteine + 10 L-tryptophan + 17 L-methionine + 54 L-leucine + 35 L-valine + 40 L-isoleucine + 20 L-lysine + 22 L-proline + 8 L-histidine + 36 L-phenylalanine + 19 L-tyrosine  (cytoplasm)

4170. KLMA_20258_cycle_accumulation
   KLMA_20258_misf -> KLMA_20258_misf2  (endoplasmic reticulum)

4171. KLMA_20258 Mature
   KLMA_20258[Golgi] -> KLMA 20258 mature[Golgi]  (Golgi)

4172. KLMA_20262_ERAD2B
   KLMA_20262_misf -> KLMA_20262_misf_G1  (endoplasmic reticulum)

4173. KLMA_20262_ER no real function3
   KLMA_20262_misf_G1 -> KLMA_20262_misf_G2  (endoplasmic reticulum)

4174. KLMA_20262_ER no real function4
   KLMA_20262_misf_G2 -> KLMA_20262_misf_G3  (endoplasmic reticulum)

4175. KLMA 20262 GPImisfoldII
   KLMA_20262_misf_G3 -> KLMA_20262_misf_G4  (endoplasmic reticulum)

4176. KLMA_20262_Survaliancecplx formation of misfoled protein_Yos9p_Hrd3p_Hrd1p_Usa1p_Der1p
   KLMA_20262_misf_G4 -> KLMA_20262_misf_G5  (endoplasmic reticulum)

4177. KLMA 20262 ERAD sec Dsk2p Rad23p Uba1p complex
   KLMA 20262 misf G6 -> KLMA 20262 misfolding  (cytoplasm)

4178. KLMA_20262_degradation_misfolding_c
   KLMA 20262 misfolding -> KLMA 20262 subunit  (cytoplasm)

4179. r_KLMA_20262_subunit_degradation
   356 ATP + 356 H2O + KLMA 20262 subunit -> 356 H+ + 356 ADP + 356 phosphate + 21 L-glycine + 31 L-serine + 8 L-glutamate + 6 L-glutamine + 17 L-aspartate + 15 L-alanine + 7 L-asparagine + 14 L-arginine + 12 L-threonine + 3 L-cysteine + L-tryptophan + 6 L-methionine + 32 L-leucine + 17 L-valine + 18 L-isoleucine + 12 L-lysine + 15 L-proline + 7 L-histidine + 29 L-phenylalanine + 4 L-tyrosine  (cytoplasm)

4180. KLMA_20262_cycle_accumulation
   KLMA_20262_misf -> KLMA_20262_misf2  (endoplasmic reticulum)

4181. KLMA_20262 Mature
   KLMA_20262[Golgi] -> KLMA 20262 mature[Golgi]  (Golgi)

4182. KLMA_20263 folding into p
   KLMA 20263 peptide -> KLMA 20263 folding  (peroxisome)

4183. KLMA_20263 Misfolding
   KLMA 20263 folding -> KLMA 20263 misfolding  (peroxisome)

4184. KLMA_20263 Misfolding
   KLMA 20263 misfolding -> KLMA 20263 subunit  (peroxisome)

4185. KLMA 20272 OG M1 M9 ERAD2B
   KLMA_20272_OG_M1_M9_misf -> KLMA_20272_OG_M1_M9_misf_G1  (endoplasmic reticulum)

4186. KLMA 20272 OG M1 M9 GPImisfoldII
   KLMA_20272_OG_M1_M9_misf_G3 -> KLMA_20272_OG_M1_M9_misf_G4  (endoplasmic reticulum)

4187. KLMA_20272_OG_M1_M9_Survaliancecplx formation of misfoled protein_Yos9p_Hrd3p_Hrd1p_Usa1p_Der1p
   KLMA_20272_OG_M1_M9_misf_G4 -> KLMA_20272_OG_M1_M9_misf_G5  (endoplasmic reticulum)

4188. KLMA_20272_degradation_misfolding_c
   KLMA 20272 misfolding -> KLMA 20272 subunit  (cytoplasm)

4189. r_KLMA_20272_subunit_degradation
   1125 ATP + 1125 H2O + KLMA 20272 subunit -> 1125 H+ + 1125 ADP + 1125 phosphate + 41 L-glycine + 57 L-serine + 45 L-glutamate + 29 L-glutamine + 64 L-aspartate + 39 L-alanine + 56 L-asparagine + 42 L-arginine + 50 L-threonine + 4 L-cysteine + 20 L-tryptophan + 19 L-methionine + 70 L-leucine + 48 L-valine + 63 L-isoleucine + 55 L-lysine + 50 L-proline + 24 L-histidine + 48 L-phenylalanine + 43 L-tyrosine  (cytoplasm)

4190. KLMA 20272 OG M1 M9 cycle accumulation
   KLMA_20272_OG_M1_M9_misf -> KLMA_20272_OG_M1_M9_misf2  (endoplasmic reticulum)

4191. KLMA 20272 OG M1 M8 GLNG Golgi N linked glycosylation I sec Och1p complex
   3 GDP-alpha-D-mannose[Golgi] + KLMA 20272 OG M1 M8[Golgi] -> 3 GDP[Golgi] + KLMA 20272 OG M1 M8 GNG G1[Golgi]  (Golgi)

4192. KLMA 20272 OG M1 M8 GLNG Golgi N linked glycosylation II sec MPOLI complex
   3 GDP-alpha-D-mannose[Golgi] + KLMA 20272 OG M1 M8 GNG G1[Golgi] -> 3 GDP[Golgi] + KLMA 20272 OG M1 M8 GNG G2[Golgi]  (Golgi)

4193. KLMA 20272 OG M1 M8 GLNG Golgi N linked glycosylation III sec MPoLII complex
   23.4 GDP-alpha-D-mannose[Golgi] + KLMA 20272 OG M1 M8 GNG G2[Golgi] -> 23.4 GDP[Golgi] + KLMA 20272 OG M1 M8 GNG G3[Golgi]  (Golgi)

4194. KLMA 20272 OG M1 M8 GLNG Golgi N linked glycosylation II sec Mnn1p Mnn2p Mnn5p complex
   3 GDP-alpha-D-mannose[Golgi] + KLMA 20272 OG M1 M8 GNG G3[Golgi] -> 3 GDP[Golgi] + KLMA 20272 OG M1 M8 GNG G4[Golgi]  (Golgi)

4195. KLMA 20272 OG M1 M8 GNG G4 GLOG Golgi O linked manosylation I sec Kre2p ktr1p ktr3p complex
   3 GDP-alpha-D-mannose[Golgi] + KLMA 20272 OG M1 M8 GNG G4[Golgi] -> 3 GDP[Golgi] + KLMA 20272 OG M1 M8 GNG G4 GOG G1[Golgi]  (Golgi)

4196. KLMA 20272 OG M1 M8 GNG G4 GLOG Golgi O linked manosylation II sec Mnn1p complex
   2 GDP-alpha-D-mannose[Golgi] + KLMA 20272 OG M1 M8 GNG G4 GOG G1[Golgi] -> 2 GDP[Golgi] + KLMA 20272 OG M1 M8 GNG G4 GOG G2[Golgi]  (Golgi)

4197. KLMA_20272_OG_M1_M8_GNG_G4_GOG_G2 Mature
   KLMA 20272 OG M1 M8 GNG G4 GOG G2[Golgi] -> KLMA 20272 OG M1 M8 GNG G4 GOG G2 mature[Golgi]  (Golgi)

4198. KLMA_20272_OG_M1_M8_GNG_G4_GOG_G2_mature_GLER3_final demand
   KLMA_20272_mature -> KLMA_20272_folding  (endoplasmic reticulum)

4199. sec_Rot2p_complex_formation
   KLMA_20272_folding -> sec_Rot2p_complex  (endoplasmic reticulum)

4200. KLMA_20278 folding into m
   KLMA 20278 peptide -> KLMA 20278 folding  (mitochondrion)

4201. KLMA_20278 Misfolding
   KLMA 20278 folding -> KLMA 20278 misfolding  (mitochondrion)

4202. KLMA_20278 Misfolding
   KLMA 20278 misfolding -> KLMA 20278 subunit  (mitochondrion)

4203. KLMA 20284 M9 ERAD2B
   KLMA_20284_M9_misf -> KLMA_20284_M9_misf_G1  (endoplasmic reticulum)

4204. KLMA 20284 M9 GPImisfoldII
   KLMA_20284_M9_misf_G3 -> KLMA_20284_M9_misf_G4  (endoplasmic reticulum)

4205. KLMA_20284_M9_Survaliancecplx formation of misfoled protein_Yos9p_Hrd3p_Hrd1p_Usa1p_Der1p
   KLMA_20284_M9_misf_G4 -> KLMA_20284_M9_misf_G5  (endoplasmic reticulum)

4206. KLMA_20284_degradation_misfolding_c
   KLMA 20284 misfolding -> KLMA 20284 subunit  (cytoplasm)

4207. r_KLMA_20284_subunit_degradation
   716 ATP + 716 H2O + KLMA 20284 subunit -> 716 H+ + 716 ADP + 716 phosphate + 34 L-glycine + 39 L-serine + 31 L-glutamate + 14 L-glutamine + 19 L-aspartate + 39 L-alanine + 26 L-asparagine + 28 L-arginine + 34 L-threonine + 8 L-cysteine + 20 L-tryptophan + 16 L-methionine + 63 L-leucine + 36 L-valine + 35 L-isoleucine + 27 L-lysine + 16 L-proline + 10 L-histidine + 30 L-phenylalanine + 27 L-tyrosine  (cytoplasm)

4208. KLMA 20284 M9 cycle accumulation
   KLMA_20284_M9_misf -> KLMA_20284_M9_misf2  (endoplasmic reticulum)

4209. KLMA 20284 M8 GLNG Golgi N linked glycosylation I sec Och1p complex
   GDP-alpha-D-mannose[Golgi] + KLMA 20284 M8[Golgi] -> GDP[Golgi] + KLMA 20284 M8 GNG G1[Golgi]  (Golgi)

4210. KLMA 20284 M8 GLNG Golgi N linked glycosylation II sec MPOLI complex
   GDP-alpha-D-mannose[Golgi] + KLMA 20284 M8 GNG G1[Golgi] -> GDP[Golgi] + KLMA 20284 M8 GNG G2[Golgi]  (Golgi)

4211. KLMA 20284 M8 GLNG Golgi N linked glycosylation III sec MPoLII complex
   7.8 GDP-alpha-D-mannose[Golgi] + KLMA 20284 M8 GNG G2[Golgi] -> 7.8 GDP[Golgi] + KLMA 20284 M8 GNG G3[Golgi]  (Golgi)

4212. KLMA 20284 M8 GLNG Golgi N linked glycosylation II sec Mnn1p Mnn2p Mnn5p complex
   GDP-alpha-D-mannose[Golgi] + KLMA 20284 M8 GNG G3[Golgi] -> GDP[Golgi] + KLMA 20284 M8 GNG G4[Golgi]  (Golgi)

4213. KLMA_20284_M8_GNG_G4 Mature
   KLMA 20284 M8 GNG G4[Golgi] -> KLMA 20284 M8 GNG G4 mature[Golgi]  (Golgi)

4214. KLMA_20308_ERAD2B
   KLMA_20308_misf -> KLMA_20308_misf_G1  (endoplasmic reticulum)

4215. KLMA_20308_ER no real function3
   KLMA_20308_misf_G1 -> KLMA_20308_misf_G2  (endoplasmic reticulum)

4216. KLMA_20308_ER no real function4
   KLMA_20308_misf_G2 -> KLMA_20308_misf_G3  (endoplasmic reticulum)

4217. KLMA 20308 GPImisfoldII
   KLMA_20308_misf_G3 -> KLMA_20308_misf_G4  (endoplasmic reticulum)

4218. KLMA 20308 sec Cue1p Ubc6p Ubc7p Hrd1p Hrd3p Der1p complex
   KLMA_20308_misf_G4 -> KLMA_20308_misf_G5  (endoplasmic reticulum)

4219. KLMA_20308_ERADM2_sec_Cue1p_Ubc6p_Ubc7p_Doa10p_complex
   KLMA_20308_misf_G4 -> KLMA_20308_misf_G5  (endoplasmic reticulum)

4220. KLMA 20308 ERAD sec Dsk2p Rad23p Uba1p complex
   KLMA 20308 misf G6 -> KLMA 20308 misfolding  (cytoplasm)

4221. KLMA_20308_degradation_misfolding_c
   KLMA 20308 misfolding -> KLMA 20308 subunit  (cytoplasm)

4222. r_KLMA_20308_subunit_degradation
   457 ATP + 457 H2O + KLMA 20308 subunit -> 457 H+ + 457 ADP + 457 phosphate + 14 L-glycine + 18 L-serine + 13 L-glutamate + 14 L-glutamine + 19 L-aspartate + 14 L-alanine + 14 L-asparagine + 10 L-arginine + 20 L-threonine + 5 L-cysteine + 9 L-tryptophan + 12 L-methionine + 49 L-leucine + 23 L-valine + 13 L-isoleucine + 18 L-lysine + 20 L-proline + 16 L-histidine + 30 L-phenylalanine + 22 L-tyrosine  (cytoplasm)

4223. KLMA_20308_cycle_accumulation
   KLMA_20308_misf -> KLMA_20308_misf2  (endoplasmic reticulum)

4224. KLMA_20308 Mature
   KLMA_20308[Golgi] -> KLMA 20308 mature[Golgi]  (Golgi)

4225. KLMA_20308_mature_GLER3_final demand
   KLMA_20308_mature -> KLMA_20308_folding  (endoplasmic reticulum)

4226. KLMA 20319 M9 ERAD2B
   KLMA_20319_M9_misf -> KLMA_20319_M9_misf_G1  (endoplasmic reticulum)

4227. KLMA 20319 M9 GPImisfoldII
   KLMA_20319_M9_misf_G3 -> KLMA_20319_M9_misf_G4  (endoplasmic reticulum)

4228. KLMA 20319 M9 sec Cue1p Ubc6p Ubc7p Hrd1p Hrd3p Der1p complex
   KLMA_20319_M9_misf_G4 -> KLMA_20319_M9_misf_G5  (endoplasmic reticulum)

4229. KLMA 20319 M9 ERADM2 sec Cue1p Ubc6p Ubc7p Doa10p complex
   KLMA_20319_M9_misf_G4 -> KLMA_20319_M9_misf_G5  (endoplasmic reticulum)

4230. KLMA_20319_degradation_misfolding_c
   KLMA 20319 misfolding -> KLMA 20319 subunit  (cytoplasm)

4231. r_KLMA_20319_subunit_degradation
   338 ATP + 338 H2O + KLMA 20319 subunit -> 338 H+ + 338 ADP + 338 phosphate + 18 L-glycine + 26 L-serine + 8 L-glutamate + 4 L-glutamine + 11 L-aspartate + 15 L-alanine + 8 L-asparagine + 7 L-arginine + 14 L-threonine + 3 L-cysteine + 6 L-tryptophan + 3 L-methionine + 29 L-leucine + 18 L-valine + 18 L-isoleucine + 19 L-lysine + 8 L-proline + 10 L-histidine + 25 L-phenylalanine + 11 L-tyrosine  (cytoplasm)